One subsystem of Path2Models BMID000000141786, a genome-scale metabolic model of Streptococcus macedonicus (strain ACA-DC 198): 6 reactions and 4 genes.
The model assigns no subsystems; reactions are grouped by the KEGG pathway of their KEGG reaction, so a group may be only a fragment of its pathway. Arrows are two-way because the pipeline did not curate directions.

1. Succinate-semialdehyde:NADP+ oxidoreductase, EC 1.2.1.16, 1.2.1.79
   2 H(+) + succinate(2-) + NADPH <=> 4-oxobutanoate + H2O + NADP(+)  (intracellular)
   Genes: SMA_0829

2. Succinate-semialdehyde:NAD+ oxidoreductase, EC 1.2.1.16, 1.2.1.24
   2 H(+) + NADH(2-) + succinate(2-) <=> 4-oxobutanoate + H2O + NAD(+)  (intracellular)
   Genes: SMA_0829

3. 3,4-dihydroxyphenylethyleneglycol:NAD+ oxidoreductase, EC 1.1.1.1
   3,4-dihydroxyphenylethyleneglycol + NAD(+) <=> H(+) + NADH(2-) + 3,4-dihydroxymandelaldehyde  (intracellular)
   Genes: SMA_0243

4. L-tyrosine:2-oxoglutarate aminotransferase, EC 2.6.1.1, 2.6.1.5, 2.6.1.57, 2.6.1.9
   2-oxoglutarate + L-tyrosine zwitterion <=> 3-(4-hydroxyphenyl)pyruvate + L-glutamate  (intracellular)
   Genes: SMA_0157 or SMA_1476

5. L-Tyrosine:oxygen oxidoreductase (deaminating), EC 1.4.3.2
   H(+) + H2O + dioxygen + L-tyrosine zwitterion <=> H(+) + NH4(+) + 3-(4-hydroxyphenyl)pyruvate + hydrogen peroxide  (intracellular)
   Genes: SMA_0157 or SMA_1476

6. L-tyrosine:pyruvate aminotransferase, EC 2.6.1.58
   pyruvate + L-tyrosine zwitterion <=> 3-(4-hydroxyphenyl)pyruvate + L-alanine zwitterion  (intracellular)
   Genes: SMA_0157 or SMA_1476

Genes: SMA_0829, SMA_0243, SMA_0157, SMA_1476

Subsystem: Tyrosine metabolism